tetrahydrofolatebiosynthesisI in Zea mays
Subsystem of PlantCoreMetabolism v1.3.0 (sshameer/Sorghum), a genome-scale metabolic model of Zea mays. It holds 3 reactions and 10 genes.

- Dihydrofolate + H+ + NADPH -> Tetrahydrofolate + NADP in the mitochondrion. DIHYDROFOLATEREDUCT-RXN:Dihydrofolate reductase (EC 1.5.1.3), encoded by Zm00001d007196 or Zm00001d030396 or Zm00001d050448 or Zm00001d049188 or Zm00001d007318 or Zm00001d003504.
- 0.42 5-PHOSPHO-RIBOSYL-GLYCINEAMIDE + 0.58 5-PHOSPHO-RIBOSYL-GLYCINEAMIDE + 10-FORMYL-THF -> 0.58 H+ + 5-P-RIBOSYL-N-FORMYLGLYCINEAMIDE + Tetrahydrofolate in the plastid. GART-RXN:Phosphoribosylglycinamide formyltransferase (EC 2.1.2.2), encoded by Zm00001d003658.
- H2O + 5-10-METHENYL-THF -> H+ + 10-FORMYL-THF in the cytoplasm. METHENYLTHFCYCLOHYDRO-RXN:Methenyltetrahydrofolate cyclohydrolase (EC 3.5.4.9), encoded by Zm00001d010867 or Zm00001d053900 or Zm00001d005614.

Genes: Zm00001d007196, Zm00001d030396, Zm00001d050448, Zm00001d049188, Zm00001d007318, Zm00001d003504, Zm00001d003658, Zm00001d010867, Zm00001d053900, Zm00001d005614